One subsystem of Ectocarpus_Saccharina_orthofinder (natJimenez/eukaryo_methods), a genome-scale metabolic model of an organism or community that the file does not name: 3 reactions and 8 genes.

1. tRNA-specific 2-thiouridylase
   a [TusE sulfur carrier protein]-S-sulfanylcysteine + a uridine34 in tRNA + ATP + a reduced electron acceptor → a 2-thiouridine34 in tRNA + AMP + an oxidized electron acceptor + diphosphate + a [TusE sulfur carrier protein]-L-cysteine + H+  (cytosol)
   Genes: (CBN78203.1) or (CBN73977.1)

2. L-cysteine:[protein cysteine] sulfurtransferase
   an [L-cysteine desulfurase]-L-cysteine + L-cysteine → L-alanine + an [L-cysteine desulfurase]-S-sulfanyl-L-cysteine  (cytosol)
   Genes: (CBJ27325.1) or (CBN79767.1) or (CBN75233.1) or (CBJ26921.1) or (CBJ31740.1) or (CBJ49206.1)

3. tRNA (5-methylaminomethyl-2-thiouridylate)-methyltransferase
   S-adenosyl-L-methionine + a 5-aminomethyl-2-thiouridine34 in tRNA → S-adenosyl-L-homocysteine + a 5-methylaminomethyl-2-thiouridine34 in tRNA + H+  (cytosol)
   Genes: CBN78203.1

Subsystem: tRNA-uridine 2-thiolation and selenation (bacteria)